# RNA polymerase - Enterobacter sp. Crenshaw
KEGG pathway entc03020
Organism: Enterobacter sp. Crenshaw (Prokaryotes > Bacteria > Enterobacteria > Enterobacter)
Projected from a reference pathway through KEGG orthologs, so not all of it need apply to this organism.
Only part of this genome's gene assignments is listed here.
Class: Genetic Information Processing > Transcription

[Genes]
  rpoA (NWV12_20020): DNA-directed RNA polymerase subunit alpha [K03040; EC 2.7.7.6]
  rpoB (NWV12_00990): DNA-directed RNA polymerase subunit beta [K03043; EC 2.7.7.6]
  rpoC (NWV12_00995): DNA-directed RNA polymerase subunit beta' [K03046; EC 2.7.7.6]
  rpoZ (NWV12_00430): DNA-directed RNA polymerase subunit omega [K03060; EC 2.7.7.6]
